Methionine metabolism in Acinetobacter baumannii strain 509173.8
Subsystem of iCN718 strain model 509173.8, a genome-scale metabolic model of Acinetobacter baumannii strain 509173.8. It holds 12 reactions and 12 genes.

1. Cystathionine b-lyase, EC 4.4.1.8
   L-Cystathionine + H2O => L-Homocysteine + Ammonium + Pyruvate  (cytosol)
   Genes: ABAYE0405

2. Methionine synthase, EC 2.1.1.13
   5-Methyltetrahydrofolate + L-Homocysteine <=> H+ + L-Methionine + 5,6,7,8-Tetrahydrofolate  (cytosol)
   Genes: ABAYE2822

3. Methionyl-tRNA synthetase, EC 6.1.1.10
   ATP C10H12N5O13P3 + L-Methionine + TRNA(Met) => AMP C10H12N5O7P + L-Methionyl-tRNA (Met) + Diphosphate  (cytosol)
   Genes: metG

4. Methionyl-tRNA formyltransferase, EC 2.1.2.9
   10-Formyltetrahydrofolate + L-Methionyl-tRNA (Met) => N-Formylmethionyl-tRNA + H+ + 5,6,7,8-Tetrahydrofolate  (cytosol)
   Genes: ABAYE0022

5. Methionine adenosyltransferase, EC 2.5.1.6
   ATP C10H12N5O13P3 + H2O + L-Methionine => S-Adenosyl-L-methionine + Phosphate + Diphosphate  (cytosol)
   Genes: ABAYE2118

6. Cytosine 5 methyltransferase, EC 2.1.1.37
   S-Adenosyl-L-methionine + Cytosine <=> 5-Methylcytosine + S-Adenosyl-L-homocysteine + H+  (cytosol)
   Genes: ABAYE0084

7. S-adenosylhomocysteine nucleosidase, EC 3.2.2.9
   S-Adenosyl-L-homocysteine + H2O <=> Adenine + S-Ribosyl-L-homocysteine  (cytosol)
   Genes: ABAYE3028 or ABAYE3846

8. MS_1
   H+ + L-Homocysteine + 5 Methyltetrahydropteroyltri L glutamate C25H36N8O12 <=> Tetrahydropteroyltri L glutamate C24H34N8O12 + L-Methionine  (cytosol)
   Genes: glyA

9. O succinylhomoserine lyase  H2S, EC 2.5.1.-, 2.5.1.48
   Hydrogen sulfide + O-Succinyl-L-homoserine <=> L-Homocysteine + Succinate  (cytosol)
   Genes: ABAYE1970

10. O-aceytlhomoserine thiol lyase
   O Acetyl L homoserine C6H11NO4 + Hydrogen sulfide <=> Acetate + L-Homocysteine  (cytosol)
   Genes: ABAYE0264

11. HCYSS2
   O Acetyl L homoserine C6H11NO4 + Reduced thioredoxin + Thiosulfate <=> Acetate + H+ + L-Homocysteine + Sulfite + Oxidized thioredoxin  (cytosol)
   Genes: ABAYE0264

12. Homoserine O trans acetylase, EC 2.3.1.31
   Acetyl-CoA + L-Homoserine <=> O Acetyl L homoserine C6H11NO4 + CoA  (cytosol)
   Genes: ABAYE3293

Genes: ABAYE0405, ABAYE2822, metG, ABAYE0022, ABAYE2118, ABAYE3028, ABAYE3846, ABAYE0084, ABAYE3293, ABAYE1970, ABAYE0264, glyA